Vitamin B6 metabolism in Eubacterium ventriosum
Subsystem of 39496.16 (emmamglass/ProbioticsAndWomensHealth), a genome-scale metabolic model of Eubacterium ventriosum. It holds 9 reactions and 4 genes.
The model file names no subsystems; reactions are grouped by the subsystem or pathway that their identifiers have in BiGG, VMH, KEGG or MetaCyc, so a group may be only a fragment of its pathway.
Identifiers like hsd:SD1D_1215 are KEGG genes, often of other species, which seem to stand in for this genome's matching genes.

- Pyridoxol + ATP ⇌ Pyridoxine phosphate + ADP + H+ in the cytosol. 2.7.1.35 (Plastidal) (EC 2.7.1.-), encoded by hsd:SD1D_1215.
- O2 + Pyridoxine phosphate → H2O2 + Pyridoxal phosphate in the cytosol. 1.4.3.5 (Plastidal), encoded by cew:EKH84_20920.
- Pyridoxal + ATP ⇌ Pyridoxal phosphate + ADP + H+ in the cytosol. Rxnbwi-11.D (EC 2.7.1.35), encoded by hsd:SD1D_1215.
- PM + ATP ⇌ Pyridoxamine phosphate + ADP + H+ in the cytosol. 2.7.1.35 (Plastidal), encoded by hsd:SD1D_1215.
- H2O + O2 + Pyridoxamine phosphate → NH3 + Pyridoxal phosphate + H2O2 in the cytosol. 1.4.3.5 (Plastidal), encoded by cew:EKH84_20920.
- O2 + Pyridoxol → H2O2 + Pyridoxal in the cytosol. Pyridoxine:oxygen oxidoreductase (deaminating) (EC 1.1.3.12, 1.4.3.5), encoded by cew:EKH84_20920.
- PM + H2O + O2 → NH3 + H2O2 + Pyridoxal in the cytosol. Pyridoxamine:oxygen oxidoreductase (deaminating) (EC 1.4.3.5), encoded by cew:EKH84_20920.
- 4-(Phosphonooxy)-threonine + 2-Oxoglutarate ⇌ 2-Oxo-3-hydroxy-4-phosphobutanoate + L-Glutamate in the cytosol. O-Phospho-4-hydroxy-L-threonine:2-oxoglutarate aminotransferase (EC 2.6.1.52), encoded by esr:ES1_02460.
- H2O + 4-(Phosphonooxy)-threonine → 4-Hydroxy-L-threonine + Phosphate in the cytosol. O-Phospho-4-hydroxy-L-threonine phospho-lyase (adding water) (EC 4.2.3.1), encoded by ert:EUR_16510.

Genes: hsd:SD1D_1215, cew:EKH84_20920, esr:ES1_02460, ert:EUR_16510